# Cardiolipin Biosynthesis CL(8:0/i-13:0/15:0/22:0) (SMP0432437)

Organism: Mus musculus
Category: Metabolite Pathway / Metabolic

## Summary
Cardiolipin (CL) is an important component of the inner mitochondrial membrane where it constitutes about 20% of the total lipid composition. It is essential for the optimal function of numerous enzymes that are involved in mitochondrial energy metabolism (Wikipedia). Cardiolipin biosynthesis occurs mainly in the mitochondria, but there also exists an alternative synthesis route for CDP-diacylglycerol that takes place in the endoplasmic reticulum. This second route may supplement this pathway. All membrane-localized enzymes are coloured dark green in the image. First, dihydroxyacetone phosphate (or glycerone phosphate) from glycolysis is used by the cytosolic enzyme glycerol-3-phosphate dehydrogenase [NAD(+)] to synthesize sn-glycerol 3-phosphate. Second, the mitochondrial outer membrane enzyme glycerol-3-phosphate acyltransferase esterifies an acyl-group to the sn-1 position of sn-glycerol 3-phosphate to form 1-acyl-sn-glycerol 3-phosphate (lysophosphatidic acid or LPA). Third, the enzyme 1-acyl-sn-glycerol-3-phosphate acyltransferase converts LPA into phosphatidic acid (PA or 1,2-diacyl-sn-glycerol 3-phosphate) by esterifying an acyl-group to the sn-2 position of the glycerol backbone. PA is then transferred to the inner mitochondrial membrane to continue cardiolipin synthesis. Fourth, magnesium-dependent phosphatidate cytidylyltransferase catalyzes the conversion of PA into CDP-diacylglycerol. Fifth, CDP-diacylglycerol--glycerol-3-phosphate 3-phosphatidyltransferase synthesizes phosphatidylglycerophosphate (PGP). Sixth, phosphatidylglycerophosphatase and protein-tyrosine phosphatase dephosphorylates PGP to form phosphatidylglycerol (PG). Last, cardiolipin synthase catalyzes the synthesis of cardiolipin by transferring a phosphatidyl group from a second CDP-diacylglycerol to PG. It requires a divalent metal cation cofactor.

## References
PMID 3027100, PMID 3755721, PMID 3015943, PMID 1721057, PMID 16682971, PMID 16141072